Pathway: Arginine biosynthesis - Leptolyngbya sp. BL0902
KEGG pathway lepb00220
Organism: Leptolyngbya sp. BL0902 (Prokaryotes > Bacteria > Cyanobacteriota > Leptolyngbya)
The steps and any description are KEGG's general ones. This genome's genes are matched to them by orthology.
Only part of this genome's gene assignments is listed here.
Class: Metabolism > Amino acid metabolism

Reactions:
N-Acetyl-L-glutamate => N-Acetyl-L-glutamate 5-phosphate. ATP + N-Acetyl-L-glutamate <=> ADP + N-Acetyl-L-glutamate 5-phosphate (R02649, EC 2.7.2.8). Catalysed by acetylglutamate kinase: GFS31_28730.
N-Acetyl-L-glutamate 5-semialdehyde => N-Acetylornithine. N-Acetylornithine + 2-Oxoglutarate <=> N-Acetyl-L-glutamate 5-semialdehyde + L-Glutamate (R02283, EC 2.6.1.11). Catalysed by acetylornithine/N-succinyldiaminopimelate aminotransferase: GFS31_03050.
L-Glutamine => Carbamoyl phosphate. 2 ATP + L-Glutamine + HCO3- + H2O <=> 2 ADP + Orthophosphate + L-Glutamate + Carbamoyl phosphate (R00575, EC 6.3.5.5). Catalysed by carbamoyl-phosphate synthase large subunit: GFS31_18110.
L-Glutamate <=> Ammonia. L-Glutamate + NADP+ + H2O <=> 2-Oxoglutarate + Ammonia + NADPH + H+ (R00248, EC 1.4.1.4). Catalysed by glutamate dehydrogenase (NADP+): GFS31_01860.
L-Glutamine => Ammonia. L-Glutamine + H2O <=> L-Glutamate + Ammonia (R00256, EC 3.5.1.2, 6.3.5.5). Catalysed by glutaminase: GFS31_28020; carbamoyl-phosphate synthase large subunit: GFS31_18110.
2-Oxoglutarate => L-Glutamate. L-Aspartate + 2-Oxoglutarate <=> Oxaloacetate + L-Glutamate (R00355, EC 2.6.1.1). Catalysed by aspartate aminotransferase: GFS31_32380.

Modules complete in this genome:
Ornithine biosynthesis, glutamate => ornithine (M00028)
Ornithine-ammonia cycle (M00978)
